# Glyoxylate and dicarboxylate metabolism - Helicobacter pylori SJM180
KEGG pathway hpm00630
Organism: Helicobacter pylori SJM180 (Prokaryotes > Bacteria > Campylobacterota > Helicobacter)
Derived from the reference map by orthology, which does not show that the pathway is active here.
Class: Metabolism > Carbohydrate metabolism

Reactions:
  Acetyl-CoA => Acetoacetyl-CoA. 2 Acetyl-CoA <=> CoA + Acetoacetyl-CoA (R00238, EC 2.3.1.9). Catalysed by acetyl-CoA C-acetyltransferase: HPSJM_03500.
  Glycolate + Oxygen <=> Glyoxylate + Hydrogen peroxide (R00475, EC 1.1.3.15). Catalysed by glycolate dehydrogenase FAD-linked subunit: HPSJM_02540.
  Hydrogen peroxide => Oxygen. 2 Hydrogen peroxide <=> Oxygen + 2 H2O (R00009, EC 1.11.1.6). Catalysed by catalase: HPSJM_04440, HPSJM_02425.
  Glycine => L-Serine. 5,10-Methylenetetrahydrofolate + Glycine + H2O <=> Tetrahydrofolate + L-Serine (R00945, EC 2.1.2.1). Catalysed by glycine hydroxymethyltransferase: HPSJM_01005.
  Acetyl-CoA + Oxaloacetate <=> Citrate. Citrate + CoA <=> Acetyl-CoA + H2O + Oxaloacetate (R00351, EC 2.3.3.1). Catalysed by citrate synthase: gltA (HPSJM_00150).
  Citrate <=> cis-Aconitate. Citrate <=> cis-Aconitate + H2O (R01325, EC 4.2.1.3). Catalysed by aconitate hydratase 2 / 2-methylisocitrate dehydratase: HPSJM_03950.
  cis-Aconitate <=> Isocitrate. Isocitrate <=> cis-Aconitate + H2O (R01900, EC 4.2.1.3). Catalysed by aconitate hydratase 2 / 2-methylisocitrate dehydratase: HPSJM_03950.
  Glycolate => Glyoxylate. Glycolate + Acceptor <=> Glyoxylate + Reduced acceptor (R00476, EC 1.1.99.14). Catalysed by glycolate dehydrogenase FAD-linked subunit: HPSJM_02540.
  L-Glutamate => L-Glutamine. ATP + L-Glutamate + Ammonia <=> ADP + Orthophosphate + L-Glutamine (R00253, EC 6.3.1.2). Catalysed by glutamine synthetase: HPSJM_02695.
  Acetate => Acetyl-CoA. ATP + Acetate + CoA <=> AMP + Diphosphate + Acetyl-CoA (R00235, EC 6.2.1.1). Catalysed by acetyl-CoA synthetase: HPSJM_02120.
  4-Hydroxy-2-oxoglutarate <=> Pyruvate + Glyoxylate (R00470, EC 4.1.3.42). Catalysed by 2-dehydro-3-deoxyphosphogluconate aldolase / (4S)-4-hydroxy-2-oxoglutarate aldolase: HPSJM_05425.
  N-Formylderivatives => Formate. Formamide + H2O <=> Formate + Ammonia (R00524, EC 3.5.1.49). Catalysed by formamidase: amiF (HPSJM_06180).
  N-Formylderivatives => Formate. 10-Formyltetrahydrofolate + H2O <=> Formate + Tetrahydrofolate (R00944, EC 3.5.1.10). Catalysed by formyltetrahydrofolate deformylase: HPSJM_07285.
